# Metabolic pathways - Legionella hackeliae (part 6 of 6)
KEGG pathway lha01100
Organism: Legionella hackeliae (Prokaryotes > Bacteria > other Gammaproteobacteria > Legionella)
Derived from the reference map by orthology, which does not show that the pathway is active here.

Further reactions:
* Nicotinate D-ribonucleoside <=> Nicotinate. Nicotinate D-ribonucleoside + Orthophosphate <=> Nicotinate + alpha-D-Ribose 1-phosphate + H+ (R02295, EC 2.4.2.1). Catalysed by purine-nucleoside phosphorylase: xapA.
* NAD+ <=> NADP+. ATP + NAD+ <=> ADP + NADP+ (R00104, EC 2.7.1.23). Catalysed by NAD+ kinase: ppnK (LHA_3057).
* NAD+ <=> NADP+. NADPH + NAD+ + H+ <=> NADP+ + NADH + H+ (R13176, EC 7.1.1.1). Catalysed by proton-translocating NAD(P)+ transhydrogenase subunit alpha: pntAb (LHA_1314), pntAA (LHA_1315); proton-translocating NAD(P)+ transhydrogenase subunit beta: pntB (LHA_1313).
* dGDP <=> dGTP. dGTP + Pyruvate <=> dGDP + Phosphoenolpyruvate (R01858, EC 2.7.1.40). Catalysed by pyruvate kinase: pykA.
* dGDP <=> dGMP. ATP + dGMP <=> ADP + dGDP (R02090, EC 2.7.4.8). Catalysed by guanylate kinase: gmk.
* dCDP <=> dCMP. ATP + dCMP <=> ADP + dCDP (R01665, EC 2.7.4.25). Catalysed by CMP/dCMP kinase: cmk.
* 4-Methyl-2-oxopentanoate <=> L-Leucine. L-Leucine + H2O + NAD+ <=> 4-Methyl-2-oxopentanoate + Ammonia + NADH + H+ (R01088, EC 1.4.1.9). Catalysed by leucine dehydrogenase: ldh.
* Links Enzyme N6-(lipoyl)lysine + 4-Methyl-2-oxopentanoate and [Dihydrolipoyllysine-residue (2-methylpropanoyl)transferase] S-(3-methylbutanoyl)dihydrolipoyllysine. 4-Methyl-2-oxopentanoate + Enzyme N6-(lipoyl)lysine <=> [Dihydrolipoyllysine-residue (2-methylpropanoyl)transferase] S-(3-methylbutanoyl)dihydrolipoyllysine + CO2 (R01702, EC 1.2.4.4). Catalysed by 2-oxoisovalerate dehydrogenase E1 component subunit alpha: pdhA; 2-oxoisovalerate dehydrogenase E1 component subunit beta: pdhB; 2-oxoisovalerate dehydrogenase E1 component: LHA_2872.
* L-Alanine <=> Pyruvate. L-Alanine + NAD+ + H2O <=> Pyruvate + Ammonia + NADH + H+ (R00396, EC 1.4.1.1). Catalysed by alanine dehydrogenase: ald (LHA_2178).
* L-Alanine <=> D-Alanine (R00401, EC 5.1.1.1). Catalysed by alanine racemase: alr (LHA_1149).
* Formate <=> CO2. Formate + NAD+ <=> H+ + CO2 + NADH (R00519, EC 1.17.1.9). Catalysed by formate dehydrogenase: LHA_1344.
* 4-Guanidinobutanamide <=> 4-Guanidinobutanoate. 4-Guanidinobutanamide + H2O <=> 4-Guanidinobutanoate + Ammonia (R03180, EC 3.5.1.4). Catalysed by amidase: LHA_1620, LHA_1651, LHA_3104.
* D-Arginine <=> 5-Guanidino-2-oxopentanoate. D-Arginine + 2-Oxo acid <=> 5-Guanidino-2-oxopentanoate + D-Amino acid (R02924, EC 2.6.1.21). Catalysed by D-alanine transaminase: ala.
* Indole <=> L-Tryptophan. L-Serine + Indole <=> L-Tryptophan + H2O (R00674, EC 4.2.1.20). Catalysed by tryptophan synthase alpha chain: trpA; tryptophan synthase beta chain: trpB.
* Pyridoxal phosphate <=> Pyridoxamine phosphate. Pyridoxamine phosphate + H2O + Oxygen <=> Pyridoxal phosphate + Ammonia + Hydrogen peroxide (R00277, EC 1.4.3.5). Catalysed by pyridoxamine 5'-phosphate oxidase: pdxH, LHA_pA0038.
* O-Phospho-L-serine <=> L-Cysteine. O-Phospho-L-serine + Hydrogen sulfide <=> L-Cysteine + Orthophosphate (R07274, EC 2.5.1.47). Catalysed by cysteine synthase: cysK.
* Thymidine <=> dTMP. ATP + Thymidine <=> ADP + dTMP (R01567, EC 2.7.1.21). Catalysed by thymidine kinase: tdk (LHA_2847).
* dTTP <=> dTMP. dTTP + H2O <=> dTMP + Diphosphate (R11323, EC 3.6.1.-). Catalysed by nucleoside triphosphate pyrophosphatase: LHA_0647, maf.
* Thymidine <=> dTMP. dTMP + H2O <=> Thymidine + Orthophosphate (R01569, EC 3.1.3.5, 3.1.3.-). Catalysed by 5'/3'-nucleotidase: surE; pyrimidine 5'-nucleotidase: yjjG.
* Coenzyme F420 <=> Coenzyme F420-3. ATP + Coenzyme F420 + L-Glutamate <=> ADP + Coenzyme F420-3 + Orthophosphate (R09401, EC 6.3.2.32). Catalysed by gamma-F420-2:alpha-L-glutamate ligase: LHA_0303.
* 7,8-Diaminononanoate <=> 8-Amino-7-(carboxyamino)nonanoate. 7,8-Diaminononanoate + CO2 <=> 8-Amino-7-(carboxyamino)nonanoate (R12933, EC 6.3.3.3). Catalysed by dethiobiotin synthetase: bioD.
* 3-Hydroxypimeloyl-CoA <=> 3-Oxopimeloyl-CoA. 3-Hydroxypimeloyl-CoA + NAD+ <=> 3-Oxopimeloyl-CoA + NADH + H+ (R05305, EC 1.1.1.35). Catalysed by 3-hydroxyacyl-CoA dehydrogenase / enoyl-CoA hydratase / 3-hydroxybutyryl-CoA epimerase: yfcX; 3-hydroxyacyl-CoA dehydrogenase: fadB.
* 3-Oxopimeloyl-CoA <=> Glutaryl-CoA. 3-Oxopimeloyl-CoA + CoA <=> Glutaryl-CoA + Acetyl-CoA (R05586, EC 2.3.1.16). Catalysed by acetyl-CoA acyltransferase: fadA.
* Biotin <=> Biotinyl-5'-AMP. ATP + Biotin <=> Diphosphate + Biotinyl-5'-AMP (R01074, EC 6.3.4.15). Catalysed by BirA family transcriptional regulator, biotin operon repressor / biotin---[acetyl-CoA-carboxylase] ligase: LHA_1208.
* Biotinyl-5'-AMP <=> Holo-[carboxylase]. Biotinyl-5'-AMP + Apo-[carboxylase] <=> AMP + Holo-[carboxylase] (R05145, EC 6.3.4.15). Catalysed by BirA family transcriptional regulator, biotin operon repressor / biotin---[acetyl-CoA-carboxylase] ligase: LHA_1208.
* HCO3- <=> CO2. HCO3- + H+ <=> CO2 + H2O (R10092, EC 4.2.1.1). Catalysed by carbonic anhydrase: sul (LHA_0806), LHA_2804.
* Starch <=> alpha-D-Glucose. Starch + H2O <=> D-Glucose + Starch (R01790, EC 3.2.1.3). Catalysed by glucoamylase: legY.
* 7,8-Dihydrobiopterin <=> Biopterin. 7,8-Dihydrobiopterin + NADP+ <=> Biopterin + NADPH + H+ (R12644, EC 1.5.1.33). Catalysed by pteridine reductase: LHA_0209.
* Tetrahydrobiopterin <=> Biopterin. Tetrahydrobiopterin + 2 NADP+ <=> Biopterin + 2 NADPH + 2 H+ (R01812, EC 1.5.1.33). Catalysed by pteridine reductase: LHA_0209.
* Tetrahydrobiopterin <=> 4a-Hydroxytetrahydrobiopterin. L-Phenylalanine + Tetrahydrobiopterin + Oxygen <=> L-Tyrosine + 4a-Hydroxytetrahydrobiopterin (R07211, EC 1.14.16.1). Catalysed by phenylalanine-4-hydroxylase: phhA.
* 4a-Hydroxytetrahydrobiopterin <=> Dihydrobiopterin. 4a-Hydroxytetrahydrobiopterin <=> Dihydrobiopterin + H2O (R04734, EC 4.2.1.96). Catalysed by 4a-hydroxytetrahydrobiopterin dehydratase: LHA_1015.
* Tetrahydrobiopterin <=> 7,8-Dihydrobiopterin. Tetrahydrobiopterin + NADP+ <=> 7,8-Dihydrobiopterin + NADPH + H+ (R11765, EC 1.5.1.3, 1.5.1.33). Catalysed by dihydrofolate reductase: dhfrIII; pteridine reductase: LHA_0209.
* Sphinganine 1-phosphate <=> Ethanolamine phosphate. Sphinganine 1-phosphate <=> Ethanolamine phosphate + Hexadecanal (R02464, EC 4.1.2.27). Catalysed by sphinganine-1-phosphate aldolase: LHA_1689.
* Reduced FMN <=> Prenylated FMNH2. Dimethylallyl phosphate + Reduced FMN <=> Prenylated FMNH2 + Orthophosphate (R11225, EC 2.5.1.129). Catalysed by flavin prenyltransferase: LHA_2131.
* Propanoate <=> Propanoyl-CoA. ATP + Propanoate + CoA <=> AMP + Diphosphate + Propanoyl-CoA (R00925, EC 6.2.1.1). Catalysed by acetyl-CoA synthetase: acsA.
* Propanoate <=> Propanoyl phosphate. ATP + Propanoate <=> ADP + Propanoyl phosphate (R01353, EC 2.7.2.1). Catalysed by acetate kinase: ackA.
* D-Tagatose 6-phosphate <=> D-Tagatose 1,6-bisphosphate. D-Tagatose 6-phosphate + ATP <=> D-Tagatose 1,6-bisphosphate + ADP (R03236, EC 2.7.1.11). Catalysed by ATP-dependent phosphofructokinase / diphosphate-dependent phosphofructokinase: LHA_0942.
* myo-Inositol 4-phosphate <=> myo-Inositol. myo-Inositol 4-phosphate + H2O <=> myo-Inositol + Orthophosphate (R01186, EC 3.1.3.25). Catalysed by myo-inositol-1(or 4)-monophosphatase: suhB.
* Agmatine <=> N-Carbamoylputrescine. Agmatine + H2O <=> N-Carbamoylputrescine + Ammonia (R01416, EC 3.5.3.12). Catalysed by agmatine deiminase: aguA (LHA_0776).
* N-Carbamoylputrescine <=> Putrescine. N-Carbamoylputrescine + H2O <=> Putrescine + CO2 + Ammonia (R01152, EC 3.5.1.53). Catalysed by N-carbamoylputrescine amidase: LHA_0778.
* 3,4-Dihydroxymandelaldehyde <=> 3,4-Dihydroxyphenylethyleneglycol. 3,4-Dihydroxyphenylethyleneglycol + NAD+ <=> 3,4-Dihydroxymandelaldehyde + NADH + H+ (R04880, EC 1.1.1.1). Catalysed by alcohol dehydrogenase, propanol-preferring: adhA.
* L-Glutamate 5-semialdehyde <=> L-Glutamate. L-Glutamate 5-semialdehyde + NAD+ + H2O <=> L-Glutamate + NADH + H+ (R00245, EC 1.2.1.88). Catalysed by RHH-type transcriptional regulator, proline utilization regulon repressor / proline dehydrogenase / delta 1-pyrroline-5-carboxylate dehydrogenase: putA.
* 3'-Phosphoadenylyl sulfate <=> Adenylyl sulfate. 3'-Phosphoadenylyl sulfate + H2O <=> Adenylyl sulfate + Orthophosphate (R00508, EC 3.1.3.7). Catalysed by 3'(2'), 5'-bisphosphate nucleotidase: LHA_1984.
* sn-Glycerol 3-phosphate <=> Glycerone phosphate. sn-Glycerol 3-phosphate + NAD+ <=> Glycerone phosphate + NADH + H+ (R00842, EC 1.1.1.94). Catalysed by glycerol-3-phosphate dehydrogenase (NAD(P)+): gpsA (LHA_0736).
* sn-Glycerol 3-phosphate <=> Glycerone phosphate. sn-Glycerol 3-phosphate + NADP+ <=> Glycerone phosphate + NADPH + H+ (R00844, EC 1.1.1.94). Catalysed by glycerol-3-phosphate dehydrogenase (NAD(P)+): gpsA.
* sn-Glycerol 3-phosphate <=> Glycerol. ATP + Glycerol <=> ADP + sn-Glycerol 3-phosphate (R00847, EC 2.7.1.30). Catalysed by glycerol kinase: glpK (LHA_1886).
* sn-Glycerol 3-phosphate <=> Glycerone phosphate. sn-Glycerol 3-phosphate + FAD <=> Glycerone phosphate + FADH2 (R00848, EC 1.1.5.3). Catalysed by glycerol-3-phosphate dehydrogenase: glpD (LHA_1887).
* sn-Glycerol 3-phosphate <=> 1-Acyl-sn-glycerol 3-phosphate. Acyl phosphate + sn-Glycerol 3-phosphate <=> 1-Acyl-sn-glycerol 3-phosphate + Orthophosphate (R12241, EC 2.3.1.275). Catalysed by acyl phosphate:glycerol-3-phosphate acyltransferase: plsY (LHA_0550).
* CDP-diacylglycerol <=> Phosphatidylglycerophosphate. CDP-diacylglycerol + sn-Glycerol 3-phosphate <=> CMP + Phosphatidylglycerophosphate (R01801, EC 2.7.8.5). Catalysed by CDP-diacylglycerol---glycerol-3-phosphate 3-phosphatidyltransferase: pgsA (LHA_0731).
* Phosphatidylglycerophosphate <=> Phosphatidylglycerol. Phosphatidylglycerophosphate + H2O <=> Phosphatidylglycerol + Orthophosphate (R02029, EC 3.1.3.27). Catalysed by phosphatidylglycerophosphatase A: LHA_2321.
* CDP-diacylglycerol + Phosphatidylglycerol <=> Cardiolipin. Phosphatidylglycerol + CDP-diacylglycerol <=> Cardiolipin + CMP (R02030, EC 2.7.8.41). Catalysed by cardiolipin synthase (CMP-forming): LHA_3009.
* D-Glucose 6-phosphate <=> D-Glucose. ATP + D-Glucose <=> ADP + D-Glucose 6-phosphate (R00299, EC 2.7.1.2). Catalysed by glucokinase: glk.
* D-Glucose 6-phosphate <=> D-Fructose 6-phosphate (R00771, EC 5.3.1.9). Catalysed by glucose-6-phosphate isomerase: pgi.
* D-Ornithine <=> 5-Amino-2-oxopentanoic acid. D-Ornithine + 2-Oxo acid <=> 5-Amino-2-oxopentanoic acid + D-Amino acid (R02459, EC 2.6.1.21). Catalysed by D-alanine transaminase: ala.
* Glutathione <=> Cys-Gly. Glutathione + H2O <=> Cys-Gly + L-Glutamate (R00494, EC 3.4.19.13). Catalysed by gamma-glutamyltranspeptidase / glutathione hydrolase: ggt (LHA_2924).
* Cys-Gly <=> Glycine + L-Cysteine. Cys-Gly + H2O <=> L-Cysteine + Glycine (R00899, EC 3.4.11.1, 3.4.11.2). Catalysed by leucyl aminopeptidase: pepB (LHA_0839), pepA (LHA_0844); aminopeptidase N: pepN (LHA_3041).
* Glutathione <=> (5-L-Glutamyl)-L-amino acid. Glutathione + L-Amino acid <=> Cys-Gly + (5-L-Glutamyl)-L-amino acid (R01262, EC 2.3.2.2). Catalysed by gamma-glutamyltranspeptidase / glutathione hydrolase: ggt.
* Glutathione <=> R-S-Glutathione. RX + Glutathione <=> Halide + R-S-Glutathione (R03522, EC 2.5.1.18). Catalysed by glutathione S-transferase: gst (LHA_2161).
* R-S-Glutathione <=> R-S-Cysteinylglycine. R-S-Glutathione + H2O <=> R-S-Cysteinylglycine + L-Glutamate (R03916, EC 2.3.2.2). Catalysed by gamma-glutamyltranspeptidase / glutathione hydrolase: ggt.
* R-S-Cysteinylglycine <=> S-Substituted L-cysteine. R-S-Cysteinylglycine + H2O <=> S-Substituted L-cysteine + Glycine (R04951, EC 3.4.11.1, 3.4.11.2). Catalysed by leucyl aminopeptidase: pepB, pepA; aminopeptidase N: pepN.
* Glutathione disulfide <=> Glutathione. 2 Glutathione + NADP+ <=> Glutathione disulfide + NADPH + H+ (R00115, EC 1.8.1.7). Catalysed by glutathione reductase (NADPH): gor (LHA_0475).
* Glutathione disulfide <=> Glutathione. Hydrogen peroxide + 2 Glutathione <=> Glutathione disulfide + 2 H2O (R00274, EC 1.11.1.9). Catalysed by glutathione peroxidase: bsaA (LHA_1222).
* L-Fucose <=> L-Fucono-1,5-lactone. L-Fucose + NAD+ <=> L-Fucono-1,5-lactone + NADH + H+ (R08926, EC 1.1.1.122). Catalysed by D-threo-aldose 1-dehydrogenase: LHA_3083.
* Peptide <=> L-Proline. Peptide + H2O <=> L-Proline + Peptide (R00135, EC 3.4.11.5). Catalysed by proline iminopeptidase: pip (LHA_0757).
* 4-Hydroxy-2-oxoglutarate <=> Glyoxylate. 4-Hydroxy-2-oxoglutarate <=> Pyruvate + Glyoxylate (R00470, EC 4.1.3.42). Catalysed by 2-dehydro-3-deoxyphosphogluconate aldolase / (4S)-4-hydroxy-2-oxoglutarate aldolase: eda, LHA_2152.
* L-Asparagine <=> L-Aspartate. L-Asparagine + H2O <=> L-Aspartate + Ammonia (R00485, EC 3.5.1.1). Catalysed by L-asparaginase: LHA_0145, ansA (LHA_0186); L-asparaginase / beta-aspartyl-peptidase: LHA_3071.
* ITP <=> IMP. ITP + H2O <=> IMP + Diphosphate (R00720, EC 3.6.1.66). Catalysed by XTP/dITP diphosphohydrolase: LHA_0497.
* ITP <=> IDP. ATP + IDP <=> ADP + ITP (R00722, EC 2.7.4.6). Catalysed by nucleoside-diphosphate kinase: ndk.
* Ethanol <=> Acetaldehyde. Ethanol + NADP+ <=> Acetaldehyde + NADPH + H+ (R00746, EC 1.1.1.2). Catalysed by alcohol/geraniol dehydrogenase (NADP+): yjgB (LHA_2572); alcohol dehydrogenase (NADP+): yahK (LHA_2848).
* Ethanol <=> Acetaldehyde. Ethanol + NAD+ <=> Acetaldehyde + NADH + H+ (R00754, EC 1.1.1.1). Catalysed by alcohol dehydrogenase, propanol-preferring: adhA.
* ADP-ribose <=> D-Ribose 5-phosphate. ADP-ribose + H2O <=> AMP + D-Ribose 5-phosphate (R01054, EC 3.6.1.13, 3.6.1.-). Catalysed by ADP-ribose diphosphatase: LHA_0083; ADP compounds hydrolase: nudE (LHA_0552).
* Acyl-[acyl-carrier protein] <=> trans-2,3-Dehydroacyl-[acyl-carrier protein]. Acyl-[acyl-carrier protein] + NADP+ <=> trans-2,3-Dehydroacyl-[acyl-carrier protein] + NADPH + H+ (R01404, EC 1.3.1.10, 1.3.1.104). Catalysed by enoyl-[acyl-carrier protein] reductase I: fabI; enoyl-[acyl-carrier protein] reductase III: fabL.
* Deoxycytidine <=> dCMP. dCMP + H2O <=> Deoxycytidine + Orthophosphate (R01664, EC 3.1.3.5, 3.1.3.-). Catalysed by 5'/3'-nucleotidase: surE; pyrimidine 5'-nucleotidase: yjjG.
* Pyridoxal <=> Pyridoxamine. Pyridoxamine + H2O + Oxygen <=> Pyridoxal + Ammonia + Hydrogen peroxide (R01710, EC 1.4.3.5). Catalysed by pyridoxamine 5'-phosphate oxidase: pdxH, LHA_pA0038.
* Pyridoxal <=> Pyridoxine. Pyridoxine + Oxygen <=> Pyridoxal + Hydrogen peroxide (R01711, EC 1.4.3.5). Catalysed by pyridoxamine 5'-phosphate oxidase: pdxH, LHA_pA0038.
* (R)-S-Lactoylglutathione <=> (R)-Lactate. (R)-S-Lactoylglutathione + H2O <=> Glutathione + (R)-Lactate (R01736, EC 3.1.2.6). Catalysed by hydroxyacylglutathione hydrolase: gloB (LHA_1926).
* Nicotinamide-beta-riboside <=> Nicotinamide. Nicotinamide-beta-riboside + Orthophosphate <=> Nicotinamide + alpha-D-Ribose 1-phosphate (R02294, EC 2.4.2.1). Catalysed by purine-nucleoside phosphorylase: xapA.
* Nicotinamide-beta-riboside <=> Nicotinamide D-ribonucleotide. Nicotinamide D-ribonucleotide + H2O <=> Nicotinamide-beta-riboside + Orthophosphate (R02323, EC 3.1.3.5). Catalysed by 5'/3'-nucleotidase: surE.
* Nicotinamide D-ribonucleotide <=> NAD+. NAD+ + H2O <=> AMP + Nicotinamide D-ribonucleotide (R00103, EC 3.6.1.22). Catalysed by NAD+ diphosphatase: nudC.
* Nicotinamide D-ribonucleotide <=> NAD+. ATP + Nicotinamide D-ribonucleotide <=> Diphosphate + NAD+ (R00137, EC 2.7.7.18). Catalysed by nicotinate-nucleotide adenylyltransferase: nadD.
* Nicotinamide D-ribonucleotide <=> Nicotinate D-ribonucleotide. Nicotinamide D-ribonucleotide + H2O <=> Nicotinate D-ribonucleotide + Ammonia (R02322, EC 3.5.1.42). Catalysed by nicotinamide-nucleotide amidase: LHA_2012, CinA (LHA_2277).
* Deoxycytidine <=> Deoxyuridine. Deoxycytidine + H2O <=> Deoxyuridine + Ammonia (R02485, EC 3.5.4.5). Catalysed by cytidine deaminase: cdd.
* Deoxyuridine <=> dUMP. ATP + Deoxyuridine <=> ADP + dUMP (R02099, EC 2.7.1.21). Catalysed by thymidine kinase: tdk.
* Deoxyuridine <=> dUMP. dUMP + H2O <=> Deoxyuridine + Orthophosphate (R02102, EC 3.1.3.5, 3.1.3.-). Catalysed by 5'/3'-nucleotidase: surE; pyrimidine 5'-nucleotidase: yjjG.
* Deoxyuridine <=> Uracil. Deoxyuridine + Orthophosphate <=> Uracil + 2-Deoxy-D-ribose 1-phosphate (R02484, EC 2.4.2.3, 2.4.2.1). Catalysed by uridine phosphorylase: LHA_1883; purine-nucleoside phosphorylase: xapA.
* beta-D-Fructose 6-phosphate <=> alpha-D-Glucose 6-phosphate. alpha-D-Glucose 6-phosphate <=> beta-D-Fructose 6-phosphate (R02740, EC 5.3.1.9). Catalysed by glucose-6-phosphate isomerase: pgi.
* 2-Deoxy-D-ribose 1-phosphate <=> 2-Deoxy-D-ribose 5-phosphate (R02749, EC 5.4.2.7). Catalysed by phosphopentomutase: deoB.
* 2-Deoxy-D-ribose 5-phosphate <=> D-Glyceraldehyde 3-phosphate. 2-Deoxy-D-ribose 5-phosphate <=> D-Glyceraldehyde 3-phosphate + Acetaldehyde (R01066, EC 4.1.2.4). Catalysed by deoxyribose-phosphate aldolase: LHA_1868.
* 3-Oxoacyl-[acyl-carrier protein] <=> (3R)-3-Hydroxyacyl-[acyl-carrier protein]. (3R)-3-Hydroxyacyl-[acyl-carrier protein] + NADP+ <=> 3-Oxoacyl-[acyl-carrier protein] + NADPH + H+ (R02767, EC 1.1.1.100). Catalysed by 3-oxoacyl-[acyl-carrier protein] reductase: fabG.
* (3R)-3-Hydroxyacyl-[acyl-carrier protein] <=> trans-2,3-Dehydroacyl-[acyl-carrier protein]. (3R)-3-Hydroxyacyl-[acyl-carrier protein] <=> trans-2,3-Dehydroacyl-[acyl-carrier protein] + H2O (R10208, EC 4.2.1.59). Catalysed by 3-hydroxyacyl-[acyl-carrier-protein] dehydratase: fabZ.
* UDP-N-acetylmuramoyl-L-alanine <=> UDP-N-acetylmuramoyl-L-alanyl-D-glutamate. ATP + UDP-N-acetylmuramoyl-L-alanine + D-Glutamate <=> ADP + Orthophosphate + UDP-N-acetylmuramoyl-L-alanyl-D-glutamate (R02783, EC 6.3.2.9). Catalysed by UDP-N-acetylmuramoylalanine--D-glutamate ligase: murD (LHA_2906).
* UDP-N-acetylmuramoyl-L-alanyl-gamma-D-glutamyl-L-lysine <=> UDPMurNAc(oyl-L-Ala-D-gamma-Glu-L-Lys-D-Ala-D-Ala). ATP + UDP-N-acetylmuramoyl-L-alanyl-gamma-D-glutamyl-L-lysine + D-Alanyl-D-alanine <=> ADP + Orthophosphate + UDPMurNAc(oyl-L-Ala-D-gamma-Glu-L-Lys-D-Ala-D-Ala) (R04573, EC 6.3.2.10). Catalysed by UDP-N-acetylmuramoyl-tripeptide--D-alanyl-D-alanine ligase: murF.
* UDPMurNAc(oyl-L-Ala-D-gamma-Glu-L-Lys-D-Ala-D-Ala) <=> MurAc(oyl-L-Ala-D-gamma-Glu-L-Lys-D-Ala-D-Ala)-diphospho-undecaprenol. UDPMurNAc(oyl-L-Ala-D-gamma-Glu-L-Lys-D-Ala-D-Ala) + di-trans,poly-cis-Undecaprenyl phosphate <=> UMP + MurAc(oyl-L-Ala-D-gamma-Glu-L-Lys-D-Ala-D-Ala)-diphospho-undecaprenol (R05629, EC 2.7.8.13). Catalysed by phospho-N-acetylmuramoyl-pentapeptide-transferase: mraY.
* MurAc(oyl-L-Ala-D-gamma-Glu-L-Lys-D-Ala-D-Ala)-diphospho-undecaprenol <=> Undecaprenyl-diphospho-N-acetylmuramoyl-(N-acetylglucosamine)-L-alanyl-gamma-D-glutamyl-L-lysyl-D-alanyl-D-alanine. MurAc(oyl-L-Ala-D-gamma-Glu-L-Lys-D-Ala-D-Ala)-diphospho-undecaprenol + UDP-N-acetyl-alpha-D-glucosamine <=> Undecaprenyl-diphospho-N-acetylmuramoyl-(N-acetylglucosamine)-L-alanyl-gamma-D-glutamyl-L-lysyl-D-alanyl-D-alanine + UDP (R05662, EC 2.4.1.227). Catalysed by UDP-N-acetylglucosamine--N-acetylmuramyl-(pentapeptide) pyrophosphoryl-undecaprenol N-acetylglucosamine transferase: murG.
* XTP <=> Xanthosine 5'-phosphate. XTP + H2O <=> Xanthosine 5'-phosphate + Diphosphate (R02720, EC 3.6.1.66). Catalysed by XTP/dITP diphosphohydrolase: LHA_0497.
* Pantetheine <=> Pantetheine 4'-phosphate. ATP + Pantetheine <=> ADP + Pantetheine 4'-phosphate (R02971, EC 2.7.1.33). Catalysed by type III pantothenate kinase: coaX.
* UDP-N-acetylmuramoyl-L-alanine <=> UDP-N-acetylmuramate. ATP + UDP-N-acetylmuramate + L-Alanine <=> ADP + Orthophosphate + UDP-N-acetylmuramoyl-L-alanine (R03193, EC 6.3.2.8). Catalysed by UDP-N-acetylmuramate--alanine ligase: murC (LHA_2904).
* 2-Carboxy-2,5-dihydro-5-oxofuran-2-acetate <=> 2-Oxo-2,3-dihydrofuran-5-acetate. 2-Carboxy-2,5-dihydro-5-oxofuran-2-acetate <=> 2-Oxo-2,3-dihydrofuran-5-acetate + CO2 (R03470, EC 4.1.1.44). Catalysed by 4-carboxymuconolactone decarboxylase: LHA_1652.
* 3'-AMP <=> Adenosine. 3'-AMP + H2O <=> Adenosine + Orthophosphate (R01562, EC 3.1.3.6). Catalysed by 5'/3'-nucleotidase: surE.
* 3'-UMP <=> Uridine. 3'-UMP + H2O <=> Uridine + Orthophosphate (R01877, EC 3.1.3.6). Catalysed by 5'/3'-nucleotidase: surE.
* Carbamate <=> Carbamoyl phosphate. ATP + Carbamate <=> ADP + Carbamoyl phosphate (R01395, EC 6.3.5.5). Catalysed by carbamoyl-phosphate synthase large subunit: carB; carbamoyl-phosphate synthase small subunit: carA.
* L-Selenocysteine <=> L-Alanine + Hydrogen selenide. L-Selenocysteine + Reduced acceptor <=> Hydrogen selenide + L-Alanine + Acceptor (R03599, EC 4.4.1.16). Catalysed by cysteine desulfurase / selenocysteine lyase: sufS (LHA_0891), LHA_1800.
* Glutaminyl-tRNA <=> L-Glutamine. ATP + L-Glutamine + tRNA(Gln) <=> AMP + Diphosphate + Glutaminyl-tRNA (R03652, EC 6.1.1.18). Catalysed by glutaminyl-tRNA synthetase: glnS (LHA_1915).
* Phylloquinone <=> Phylloquinol. Phylloquinone + NADH + H+ <=> Phylloquinol + NAD+ (R03816, EC 1.6.5.2). Catalysed by NAD(P)H dehydrogenase (quinone): wrbA.
* Glutaminyl-tRNA <=> L-Glutamyl-tRNA(Gln). Glutaminyl-tRNA + L-Glutamate + Orthophosphate + ADP <=> L-Glutamyl-tRNA(Gln) + L-Glutamine + ATP + H2O (R03905, EC 6.3.5.7). Catalysed by aspartyl-tRNA(Asn)/glutamyl-tRNA(Gln) amidotransferase subunit A: gatA (LHA_1419); aspartyl-tRNA(Asn)/glutamyl-tRNA(Gln) amidotransferase subunit B: gatB (LHA_1418); aspartyl-tRNA(Asn)/glutamyl-tRNA(Gln) amidotransferase subunit C: gatC (LHA_1420).
* 3'-CMP <=> Cytidine. 3'-CMP + H2O <=> Cytidine + Orthophosphate (R02370, EC 3.1.3.6). Catalysed by 5'/3'-nucleotidase: surE.
* 3-Hydroxyisovaleryl-CoA <=> 3-Methylcrotonyl-CoA. 3-Hydroxyisovaleryl-CoA <=> 3-Methylcrotonyl-CoA + H2O (R04137, EC 4.2.1.17). Catalysed by 3-hydroxyacyl-CoA dehydrogenase / enoyl-CoA hydratase / 3-hydroxybutyryl-CoA epimerase: yfcX.
* (2S,3S)-3-Hydroxy-2-methylbutanoyl-CoA <=> 2-Methylacetoacetyl-CoA. (2S,3S)-3-Hydroxy-2-methylbutanoyl-CoA + NAD+ <=> 2-Methylacetoacetyl-CoA + NADH + H+ (R04203, EC 1.1.1.35). Catalysed by 3-hydroxyacyl-CoA dehydrogenase / enoyl-CoA hydratase / 3-hydroxybutyryl-CoA epimerase: yfcX.
* (2S,3S)-3-Hydroxy-2-methylbutanoyl-CoA <=> 2-Methylbut-2-enoyl-CoA. (2S,3S)-3-Hydroxy-2-methylbutanoyl-CoA <=> 2-Methylbut-2-enoyl-CoA + H2O (R04204, EC 4.2.1.17). Catalysed by 3-hydroxyacyl-CoA dehydrogenase / enoyl-CoA hydratase / 3-hydroxybutyryl-CoA epimerase: yfcX.
* Se-Methyl-L-selenocysteine <=> Methaneselenol. Se-Methyl-L-selenocysteine + H2O <=> Pyruvate + Ammonia + Methaneselenol (R09366, EC 4.4.1.1). Catalysed by cystathionine gamma-lyase: metC.
* L-Selenomethionine <=> Methaneselenol. L-Selenomethionine + H2O <=> Methaneselenol + Ammonia + 2-Oxobutanoate (R04770, EC 4.4.1.1). Catalysed by cystathionine gamma-lyase: metC.
* L-Selenomethionine <=> Selenomethionyl-tRNA(Met). ATP + L-Selenomethionine + tRNA(Met) <=> AMP + Diphosphate + Selenomethionyl-tRNA(Met) (R04773, EC 6.1.1.10). Catalysed by methionyl-tRNA synthetase: metG (LHA_0179), LHA_1352.
* Guanosine 3'-phosphate <=> Guanosine. Guanosine 3'-phosphate + H2O <=> Guanosine + Orthophosphate (R02148, EC 3.1.3.6). Catalysed by 5'/3'-nucleotidase: surE.
* trans-3-Chloroallyl aldehyde <=> trans-3-Chloro-2-propene-1-ol. trans-3-Chloro-2-propene-1-ol + NAD+ <=> trans-3-Chloroallyl aldehyde + NADH + H+ (R05233, EC 1.1.1.1). Catalysed by alcohol dehydrogenase, propanol-preferring: adhA.
* cis-3-Chloroallyl aldehyde <=> cis-3-Chloro-2-propene-1-ol. cis-3-Chloro-2-propene-1-ol + NAD+ <=> cis-3-Chloroallyl aldehyde + NADH + H+ (R05234, EC 1.1.1.1). Catalysed by alcohol dehydrogenase, propanol-preferring: adhA.
* L-Allothreonine <=> Glycine. L-Allothreonine <=> Glycine + Acetaldehyde (R06171, EC 4.1.2.48). Catalysed by threonine aldolase: ltaE.
* 1D-chiro-Inositol <=> 1-Keto-D-chiro-inositol. 1D-chiro-Inositol + NAD+ <=> 1-Keto-D-chiro-inositol + NADH + H+ (R09951, EC 1.1.1.369). Catalysed by myo-inositol 2-dehydrogenase / D-chiro-inositol 1-dehydrogenase: yrbE.
* 2-Aminoethylphosphonate <=> (2-Amino-1-hydroxyethyl)phosphonate. 2-Aminoethylphosphonate + 2-Oxoglutarate + Oxygen <=> (2-Amino-1-hydroxyethyl)phosphonate + Succinate + CO2 (R10724, EC 1.14.11.46). Catalysed by 2-aminoethylphosphonate dioxygenase: LHA_1528.
* (2-Amino-1-hydroxyethyl)phosphonate <=> Glycine. (2-Amino-1-hydroxyethyl)phosphonate + Oxygen <=> Glycine + Orthophosphate (R10722, EC 1.13.11.78). Catalysed by 2-amino-1-hydroxyethylphosphonate dioxygenase (glycine-forming): LHA_1529.
* L-Allothreonine <=> L-2-Amino-3-oxobutanoic acid. L-Allothreonine + NADP+ <=> L-2-Amino-3-oxobutanoic acid + NADPH + H+ (R10851, EC 1.1.1.381). Catalysed by 3-hydroxy acid dehydrogenase / malonic semialdehyde reductase: ydfG.
* (S)-2-Aminobutanoate <=> 2-Oxobutanoate. (S)-2-Aminobutanoate + 2-Oxoglutarate <=> 2-Oxobutanoate + L-Glutamate (R10991, EC 2.6.1.42). Catalysed by branched-chain amino acid aminotransferase: ilvE.
* (S)-2-Aminobutanoate <=> gamma-L-Glutamyl-L-2-aminobutyrate. ATP + L-Glutamate + (S)-2-Aminobutanoate <=> ADP + Orthophosphate + gamma-L-Glutamyl-L-2-aminobutyrate (R10993, EC 6.3.2.2). Catalysed by glutamate---cysteine ligase: LHA_0751.
* gamma-L-Glutamyl-L-2-aminobutyrate <=> Ophthalmate. ATP + gamma-L-Glutamyl-L-2-aminobutyrate + Glycine <=> ADP + Orthophosphate + Ophthalmate (R10994, EC 6.3.2.3). Catalysed by glutathione synthase: gshB.
* H. pylori KDO2-lipid IVA <=> Stearoyl-KDO2-lipid IVA. Octadecanoyl-[acyl-carrier protein] + H. pylori KDO2-lipid IVA <=> Stearoyl-KDO2-lipid IVA + Acyl-carrier protein (R12193, EC 2.3.1.-). Catalysed by Kdo2-lipid IVA lauroyltransferase/acyltransferase: waaM, LHA_3166.
* Acyl-[acyl-carrier protein] <=> Acyl phosphate. Acyl-[acyl-carrier protein] + Orthophosphate <=> Acyl phosphate + Acyl-carrier protein (R12240, EC 2.3.1.274). Catalysed by phosphate acyltransferase: plsX (LHA_1783).
* Acyl-[acyl-carrier protein] + Malonyl-[acyl-carrier protein] <=> 3-Oxoacyl-[acyl-carrier protein] + CO2 + Acyl-carrier protein (R02768, EC 2.3.1.179, 2.3.1.41). Catalysed by 3-oxoacyl-[acyl-carrier-protein] synthase I: LHA_0376; 3-oxoacyl-[acyl-carrier-protein] synthase II: fabF.

Other genes on the map:
* petA (LHA_2738): Ubiquinol-cytochrome c reductase iron-sulfur subunit [K00411; EC 7.1.1.8]
* petB (LHA_2737): Cytochrome b [K00412]
* petC (LHA_2736): Cytochrome c1 [K00413]
* LHA_0911: Cyd operon protein YbgT [K00424; EC 7.1.1.7]
* LHA_2082: Fatty acid desaturase family protein [K00507; EC 1.14.19.1]
* LHA_2920: Stearoyl-CoA-9-desaturase [K00507; EC 1.14.19.1]
* atpB (LHA_3229): ATP synthase subunit a [K02108]
* atpF (LHA_3227): ATP synthase subunit b [K02109]
* atpE (LHA_3228): ATP synthase subunit c [K02110]
* atpA (LHA_3225): ATP synthase subunit alpha 2 [K02111; EC 7.1.2.2, 7.2.2.1]
* atpD (LHA_3223): ATP synthase subunit beta [K02112; EC 7.1.2.2, 7.2.2.1]
* atpH (LHA_3226): ATP synthase subunit delta [K02113]
* atpC (LHA_3222): ATP synthase epsilon chain [K02114]
* atpG (LHA_3224): ATP synthase gamma chain [K02115]
* LHA_0118: cytochrome c oxidase assembly protein [K02258]
* ctaD (LHA_0117): putative cytochrome c oxidase subunit 1 [K02274; EC 7.1.1.9]
* coxB (LHA_0116): Cytochrome c oxidase subunit 2 [K02275; EC 7.1.1.9]
* mt:CoIII (LHA_0119): Cytochrome c oxidase subunit 3 [K02276; EC 7.1.1.9]
* cyoC (LHA_1057): Cytochrome o ubiquinol oxidase subunit 3 [K02299]
* LHA_3164: conserved protein of unknown function [K02843; EC 2.4.99.24]
* LHA_1246: O-Antigen Polymerase family [K02847; EC 2.4.99.26]
* ftsI (LHA_2192): Peptidoglycan synthase ftsI [K03587; EC 3.4.16.4]
* LHA_1348: putative enzyme [K03885; EC 1.6.5.9]
* ndh (LHA_1496): NADH dehydrogenase [K03885; EC 1.6.5.9]
* mrcA (LHA_2174): Penicillin-binding protein 1A [Includes: Penicillin-insensitive transglycosylase; Penicillin-sensitive transpeptidase] [K05366; EC 2.4.99.28, 3.4.16.4]
* pbpC (LHA_1657): Penicillin binding protein 1C, peptidoglycan biosynthesis [K05367; EC 2.4.99.28]
* mrdA (LHA_1803): Penicillin-binding protein 2 [K05515; EC 3.4.16.4]
* dacA (LHA_1642): D-alanyl-D-alanine carboxypeptidase dacA [K07258; EC 3.4.16.4]
* LHA_2880: Serine-type D-Ala-D-Ala carboxypeptidase [K07259; EC 3.4.16.4, 3.4.21.-]

Modules complete in this genome:
* Serine biosynthesis, glycerate-3P => serine (M00020)
* Shikimate pathway, phosphoenolpyruvate + erythrose-4P => chorismate (M00022)
* Tryptophan biosynthesis, chorismate => tryptophan (M00023)
* C10-C20 isoprenoid biosynthesis, bacteria (M00364)
* Histidine biosynthesis, PRPP => histidine (M00026)
* Adenine ribonucleotide biosynthesis, IMP => ADP,ATP (M00049)
* Guanine ribonucleotide biosynthesis, IMP => GDP,GTP (M00050)
* Pyrimidine ribonucleotide biosynthesis, UMP => UDP/UTP,CDP/CTP (M00052)
* Deoxyribonucleotide biosynthesis, ADP/GDP/CDP/UDP => dATP/dGTP/dCTP/dUTP (M00053)
* Leucine degradation, leucine => acetoacetate + acetyl-CoA (M00036)
* beta-Oxidation, acyl-CoA synthesis (M00086)
* CMP-KDO biosynthesis, ribulose-5P => CMP-KDO (M00063)
* Cytochrome bd ubiquinol oxidase (M00153)
* Histidine degradation, histidine => N-formiminoglutamate => glutamate (M00045)
* NADH:quinone oxidoreductase, prokaryotes (M00144)
* Succinate dehydrogenase, prokaryotes (M00149)
* Citrate cycle, first carbon oxidation, oxaloacetate => 2-oxoglutarate (M00010)
* Citrate cycle, second carbon oxidation, 2-oxoglutarate => oxaloacetate (M00011)
* Glycolysis, core module involving three-carbon compounds (M00002)
* PRPP biosynthesis, ribose-5P => PRPP (M00005)
* Glycolysis (Embden-Meyerhof pathway), glucose => pyruvate (M00001)
* NAD biosynthesis, aspartate => quinolinate => NAD (M00115)
* Ubiquinone biosynthesis, prokaryotes, chorismate (+ polyprenyl-PP) => ubiquinol (M00117)
* Glutathione biosynthesis, glutamate => glutathione (M00118)
* Pantothenate biosynthesis, valine/L-aspartate => pantothenate (M00119)
* Entner-Doudoroff pathway, glucose-6P => glyceraldehyde-3P + pyruvate (M00008)
* Citrate cycle (TCA cycle, Krebs cycle) (M00009)
* Lysine biosynthesis, succinyl-DAP pathway, aspartate => lysine (M00016)
* Coenzyme A biosynthesis, pantothenate => CoA (M00120)
* Heme biosynthesis, plants and bacteria, glutamate => heme (M00121)
* Biotin biosynthesis, pimeloyl-ACP/CoA => biotin (M00123)
* Lycopene biosynthesis, geranylgeranyl-PP => lycopene (M00097)
* Cytochrome bc1 complex respiratory unit (M00151)
* Cytochrome c oxidase, prokaryotes (M00155)
* UDP-Glc biosynthesis, Glc => UDP-Glc (M00549)
* Glycine cleavage system (M00621)
* Pimeloyl-ACP biosynthesis, BioC-BioH pathway, malonyl-ACP => pimeloyl-ACP (M00572)
* F-type ATPase, prokaryotes and chloroplasts (M00157)
* Phosphate acetyltransferase-acetate kinase pathway, acetyl-CoA => acetate (M00579)
* Fatty acid biosynthesis, initiation (M00082)
* Fatty acid biosynthesis, elongation (M00083)
* Pyruvate oxidation, pyruvate => acetyl-CoA (M00307)
* beta-Oxidation (M00087)
* Phosphatidylethanolamine (PE) biosynthesis, PA => PS => PE (M00093)
* Lipoic acid biosynthesis, plants and bacteria, octanoyl-ACP => dihydrolipoyl-E2/H (M00881)
* Pyrimidine deoxyribonucleotide biosynthesis, UDP => dTTP (M00938)
* Proline degradation, proline => glutamate (M00970)
* UDP-GlcNAc biosynthesis, prokaryotes, Fru-6P => UDP-GlcNAc (M00909)
* Thiamine salvage pathway, HMP/HET => TMP (M00899)
* UDP-MurNAc biosynthesis, Fru-6P => UDP-MurNAc (M00995)
* PreQ1 biosynthesis, GTP => 7-Aminomethyl-7-deazaguanine (M00988)
* UDP-GlcA/GalA biosynthesis, UDP-Glc => UDP-GlcA => UDP-GalA (M00999)
* Methylcitrate cycle (M00982)
* GDP-Man biosynthesis, Fru-6P => GDP-Man (M01000)
